One subsystem of SRR9220244.asm1 (Gibbons-Lab/2021_microbiome_course_data), a genome-scale metabolic model of an organism or community that the file does not name: 8 reactions and 3 genes.
The model file names no subsystems; reactions are grouped by the subsystem or pathway that their identifiers have in BiGG, VMH, KEGG or MetaCyc, so a group may be only a fragment of its pathway.

1. FMN dependent monooxygenase  ethanesulfonate
   Ethanesulfonate + Flavin mononucleotide reduced C17H21N4O9P + O2 => Acetaldehyde + FMN C17H19N4O9P + H2O + H+ + Sulfite  (cytosol)
   Genes: k141_22_27

2. Sulfite reductase  NADPH2, EC 1.8.1.2
   3 H2O + Hydrogen sulfide + 3 NADP+ <=> 5 H+ + 3 NADPH + Sulfite  (cytosol)
   Genes: k141_64_110 or k141_64_111

3. FMN dependent monooxygenase  butanesulfonate
   Butanesulfonate + Flavin mononucleotide reduced C17H21N4O9P + O2 => Butanal + FMN C17H19N4O9P + H2O + H+ + Sulfite  (cytosol)
   Genes: k141_22_27

4. FMN dependent monooxygenase  hexanesulfonate
   Flavin mononucleotide reduced C17H21N4O9P + Hexanesulfonate + O2 => FMN C17H19N4O9P + H2O + H+ + Hexanal + Sulfite  (cytosol)
   Genes: k141_22_27

5. FMN dependent monooxygenase  taurine
   Flavin mononucleotide reduced C17H21N4O9P + O2 + Taurine => Aminoacetaldehyde C2H5NO + FMN C17H19N4O9P + H2O + H+ + Sulfite  (cytosol)
   Genes: k141_22_27

6. FMN dependent monooxygenase  sulfoacetate
   Flavin mononucleotide reduced C17H21N4O9P + O2 + Sulfoacetate => FMN C17H19N4O9P + Glyoxylate + H2O + H+ + Sulfite  (cytosol)
   Genes: k141_22_27

7. FMN dependent monooxygenase  isethionate
   Flavin mononucleotide reduced C17H21N4O9P + Isethionate + O2 => FMN C17H19N4O9P + Glycolaldehyde + H2O + H+ + Sulfite  (cytosol)
   Genes: k141_22_27

8. FmnRD dependent monooxygenase  methanesulfonate
   Flavin mononucleotide reduced C17H21N4O9P + Methanesulfonate + O2 => Formaldehyde + FMN C17H19N4O9P + H2O + H+ + Sulfite  (cytosol)
   Genes: k141_22_27

Genes: k141_22_27, k141_64_110, k141_64_111

Subsystem: Phosphate and sulfur